Path2Models BMID000000142241: Taurine and hypotaurine metabolism
Organism: Leptospirillum ferriphilum (strain ML-04)
4 reactions and 4 genes.
The model assigns no subsystems; reactions are grouped by the KEGG pathway of their KEGG reaction, so a group may be only a fragment of its pathway. Arrows are two-way because the pipeline did not curate directions.

1. 3-Sulfo-L-alanine carboxy-lyase (taurine-forming), EC 4.1.1.-, 4.1.1.15, 4.1.1.29
   H(+) + L-cysteate(1-) <-> CO(2) + taurine  (intracellular)
   Genes: LFML04_0731
   KEGG R01682

2. 3-Sulfino-L-alanine carboxy-lyase, EC 4.1.1.15, 4.1.1.29
   H(+) + 3-sulfino-L-alanine <-> CO(2) + hypotaurine zwitterion  (intracellular)
   Genes: LFML04_0731
   KEGG R02466

3. ATP:acetate phosphotransferase, EC 2.7.2.1, 2.7.2.15
   acetyl phosphate(2-) + ADP <-> acetate + ATP  (intracellular)
   Genes: LFML04_1310
   KEGG R00315

4. L-glutamate:NAD+ oxidoreductase (deaminating), EC 1.4.1.2, 1.4.1.3, 1.4.1.4
   H2O + NAD(+) + L-glutamate <-> H(+) + NADH(2-) + NH4(+) + 2-oxoglutarate  (intracellular)
   Genes: LFML04_1268 or LFML04_1478
   KEGG R00243

Genes: LFML04_0731, LFML04_1310, LFML04_1268, LFML04_1478